Lactobacillus sp. HMSC25A02 (Tjmoutinho/Lactobacillus): Pentose phosphate pathway
Organism: Lactobacillus sp. HMSC25A02
18 reactions and 26 genes.
The model file names no subsystems; reactions are grouped by the subsystem or pathway that their identifiers have in BiGG, VMH, KEGG or MetaCyc, so a group may be only a fragment of its pathway.

- NAD + beta-D-Glucose ⇌ NADH + H+ + Gluconolactone in the cytosol. beta-D-Glucose:NAD+ 1-oxoreductase (EC 1.1.1.118, 1.1.1.47), encoded by 1581063_._3_._peg_._2086 or 1581063_._3_._peg_._2086.
- NADP + beta-D-Glucose ⇌ NADPH + H+ + Gluconolactone in the cytosol. beta-D-Glucose:NADP+ 1-oxoreductase (EC 1.1.1.119, 1.1.1.47), encoded by 1581063_._3_._peg_._2086 or 1581063_._3_._peg_._2086.
- ATP + D-Ribose ⇌ ADP + H+ + ribose-5-phosphate in the cytosol. ATP:D-ribose 5-phosphotransferase (EC 2.7.1.15), encoded by 1581063_._3_._peg_._412.
- ATP + ribose-5-phosphate ⇌ AMP + H+ + PRPP in the cytosol. ATP:D-ribose-5-phosphate diphosphotransferase (EC 2.7.6.1), encoded by 1581063_._3_._peg_._1656 or 1581063_._3_._peg_._951.
- Ribose 1-phosphate ⇌ ribose-5-phosphate in the cytosol. D-Ribose 1,5-phosphomutase (EC 5.4.2.2, 5.4.2.7), encoded by 1581063_._3_._peg_._359 or 1581063_._3_._peg_._715.
- ATP + 2-keto-3-deoxygluconate ⇌ ADP + H+ + 2-Keto-3-deoxy-6-phosphogluconate in the cytosol. ATP:2-dehydro-3-deoxy-D-gluconate 6-phosphotransferase (EC 2.7.1.178, 2.7.1.45), encoded by 1581063_._3_._peg_._403 or 1581063_._3_._peg_._58.
- 2-Keto-3-deoxy-6-phosphogluconate ⇌ Pyruvate + Glyceraldehyde3-phosphate in the cytosol. 2-dehydro-3-deoxy-D-gluconate-6-phosphate D-glyceraldehyde-3-phosphate-lyase (EC 4.1.2.-, 4.1.2.14), encoded by (1581063_._3_._peg_._1505 or 1581063_._3_._peg_._1506 or 1581063_._3_._peg_._1831 or 1581063_._3_._peg_._3 or 1581063_._3_._peg_._882) and (1581063_._3_._peg_._1831 or 1581063_._3_._peg_._3).
- Glyceraldehyde3-phosphate + Sedoheptulose7-phosphate ⇌ D-fructose-6-phosphate + D-Erythrose4-phosphate in the cytosol. sedoheptulose-7-phosphate:D-glyceraldehyde-3-phosphate glyceronetransferase (EC 2.2.1.2), encoded by 1581063_._3_._peg_._1819.
- deoxyribose-5-phosphate ⇌ Acetaldehyde + Glyceraldehyde3-phosphate in the cytosol. 2-deoxy-D-ribose-5-phosphate acetaldehyde-lyase (D-glyceraldehyde-3-phosphate-forming) (EC 4.1.2.4), encoded by 1581063_._3_._peg_._2485 or 1581063_._3_._peg_._358.
- ATP + Glycerate ⇌ ADP + H+ + 2-Phospho-D-glycerate in the cytosol. ATP:(R)-glycerate 2-phosphotransferase (EC 2.7.1.-, 2.7.1.165, 2.7.1.31), encoded by 1581063_._3_._peg_._286.
- deoxyribose-1-phosphate ⇌ deoxyribose-5-phosphate in the cytosol. 2-Deoxy-D-ribose 1-phosphate 1,5-phosphomutase (EC 5.4.2.7), encoded by 1581063_._3_._peg_._359.
- ADP + H+ + deoxyribose-5-phosphate ⇌ ATP + Thyminose in the cytosol. Deoxyribokinase (EC 2.7.1.15), encoded by 1581063_._3_._peg_._412.
- ATP + GLCN ⇌ ADP + H+ + 6-Phospho-D-gluconate in the cytosol. ATP:D-Gluconate 6-phosphotransferase (EC 2.7.1.12), encoded by 1581063_._3_._peg_._822 or 1581063_._3_._peg_._822.
- NADP + 6-Phospho-D-gluconate → NADPH + CO2 + D-Ribulose5-phosphate in the cytosol. 6-Phospho-D-gluconate:NADP+ 2-oxidoreductase (decarboxylating) (EC 1.1.1.351, 1.1.1.44), encoded by 1581063_._3_._peg_._1444 or 1581063_._3_._peg_._429.
- D-Ribulose5-phosphate ⇌ D-Xylulose5-phosphate in the cytosol. D-Ribulose-5-phosphate 3-epimerase (EC 5.1.3.1), encoded by 1581063_._3_._peg_._1385 or 1581063_._3_._peg_._1238.
- Phosphate + D-Xylulose5-phosphate → H2O + Glyceraldehyde3-phosphate + Acetylphosphate in the cytosol. D-Xylulose 5-phosphate D-glyceraldehyde-3-phosphate-lyase (adding phosphate; acetyl-phosphate-forming) (EC 4.1.2.22, 4.1.2.9), encoded by 1581063_._3_._peg_._1798 or 1581063_._3_._peg_._495.
- NADP + beta-D-Glucose 6-phosphate ⇌ NADPH + H+ + 6-phospho-D-glucono-1-5-lactone in the cytosol. beta-D-Glucose-6-phosphate:NADP+ 1-oxoreductase (EC 1.1.1.49), encoded by 1581063_._3_._peg_._139.
- H2O + 6-phospho-D-glucono-1-5-lactone → H+ + 6-Phospho-D-gluconate in the cytosol. 6-Phospho-D-glucono-1,5-lactone lactonohydrolase (EC 3.1.1.31), encoded by 1581063_._3_._peg_._792.

Genes: 1581063_._3_._peg_._2086, 1581063_._3_._peg_._1505, 1581063_._3_._peg_._1506, 1581063_._3_._peg_._1831, 1581063_._3_._peg_._3, 1581063_._3_._peg_._882, 1581063_._3_._peg_._412, 1581063_._3_._peg_._403, 1581063_._3_._peg_._58, 1581063_._3_._peg_._1385, 1581063_._3_._peg_._1238, 1581063_._3_._peg_._286, 1581063_._3_._peg_._792, 1581063_._3_._peg_._1819, 1581063_._3_._peg_._359, 1581063_._3_._peg_._2485, 1581063_._3_._peg_._358, 1581063_._3_._peg_._1656, 1581063_._3_._peg_._951, 1581063_._3_._peg_._1444, 1581063_._3_._peg_._429, 1581063_._3_._peg_._1798, 1581063_._3_._peg_._495, 1581063_._3_._peg_._822, 1581063_._3_._peg_._139, 1581063_._3_._peg_._715